draft (petemeng/metagenomics-best-practices): Threonine and Lysine Metabolism
Organism: an organism or community that the file does not name
15 reactions and 16 genes.
The model file names no subsystems; reactions are grouped by the subsystem or pathway that their identifiers have in BiGG, VMH, KEGG or MetaCyc, so a group may be only a fragment of its pathway.

- L-Aspartate + ATP <-> 4-Phospho-L-aspartate + ADP in the cytosol. Aspartate kinase (EC 2.7.2.4), encoded by TRUNC_100__k141_13204_24.
- L-Aspartate 4-semialdehyde + Nicotinamide adenine dinucleotide phosphate + Phosphate <-> 4-Phospho-L-aspartate + H+ + Nicotinamide adenine dinucleotide phosphate - reduced in the cytosol. Aspartate-semialdehyde dehydrogenase (EC 1.2.1.11), encoded by TRUNC_100__k141_21507_21.
- L-Allo-threonine + Nicotinamide adenine dinucleotide phosphate <-> L-2-Amino-3-oxobutanoate + H+ + Nicotinamide adenine dinucleotide phosphate - reduced in the cytosol. L-allo-threonine dehydrogenase (EC 1.1.1.381), encoded by TRUNC_100__k141_10972_12.
- L-Homoserine + Nicotinamide adenine dinucleotide phosphate <-> L-Aspartate 4-semialdehyde + H+ + Nicotinamide adenine dinucleotide phosphate - reduced in the cytosol. Homoserine dehydrogenase (NADPH) (EC 1.1.1.3), encoded by TRUNC_100__k141_3299_24.
- L-Aspartate 4-semialdehyde + Pyruvate -> 2,3-Dihydrodipicolinate + 2 H2O + H+ in the cytosol. Dihydrodipicolinate synthase, encoded by TRUNC_100__k141_3299_59.
- 2,3-Dihydrodipicolinate + H+ + Nicotinamide adenine dinucleotide phosphate - reduced -> Nicotinamide adenine dinucleotide phosphate + 2,3,4,5-Tetrahydrodipicolinate in the cytosol. Dihydrodipicolinate reductase (NADPH) (EC 1.3.1.26), encoded by TRUNC_100__k141_21507_96.
- H2O + Succinyl-CoA + 2,3,4,5-Tetrahydrodipicolinate -> Coenzyme A + N-Succinyl-2-L-amino-6-oxoheptanedioate in the cytosol. Tetrahydrodipicolinate succinylase (EC 2.3.1.117), encoded by TRUNC_100__k141_17028_18.
- 2-Oxoglutarate + N-Succinyl-LL-2,6-diaminoheptanedioate <-> L-Glutamate + N-Succinyl-2-L-amino-6-oxoheptanedioate in the cytosol. Succinyldiaminopimelate transaminase (EC 2.6.1.17), encoded by TRUNC_100__k141_17028_19 or TRUNC_100__k141_55353_7.
- ATP + L-Homoserine -> ADP + H+ + O-Phospho-L-homoserine in the cytosol. Homoserine kinase (EC 2.7.1.39), encoded by TRUNC_100__k141_50134_51.
- H2O + O-Phospho-L-homoserine -> Phosphate + L-Threonine in the cytosol. Threonine synthase (EC 4.2.3.1), encoded by TRUNC_100__k141_3299_25.
- L-Threonine -> Acetaldehyde + Glycine in the cytosol. Threonine aldolase (EC 4.1.2.48, 4.1.2.5), encoded by TRUNC_100__k141_50134_90.
- H2O + N-Succinyl-LL-2,6-diaminoheptanedioate -> LL-2,6-Diaminoheptanedioate + Succinate in the cytosol. Succinyl-diaminopimelate desuccinylase (EC 3.5.1.18), encoded by TRUNC_100__k141_20443_148.
- LL-2,6-Diaminoheptanedioate <-> Meso-2,6-Diaminoheptanedioate in the cytosol. Diaminopimelate epimerase (EC 5.1.1.7), encoded by TRUNC_100__k141_52675_26.
- Meso-2,6-Diaminoheptanedioate + H+ -> CO2 + L-Lysine in the cytosol. Diaminopimelate decarboxylase (EC 4.1.1.20), encoded by TRUNC_100__k141_31794_21 or TRUNC_100__k141_51470_15.
- L-Allo-threonine -> Acetaldehyde + Glycine in the cytosol. L-allo-Threonine Aldolase, encoded by TRUNC_100__k141_50134_90.